Pentose and glucuronate interconversions in Haemophilus influenzae (strain 10810)
Subsystem of Path2Models BMID000000141564, a genome-scale metabolic model of Haemophilus influenzae (strain 10810). It holds 4 reactions and 6 genes.
The model assigns no subsystems; reactions are grouped by the KEGG pathway of their KEGG reaction, so a group may be only a fragment of its pathway. Arrows are two-way because the pipeline did not curate directions.

1. D-Ribulose-5-phosphate 3-epimerase, EC 5.1.3.1
   D-xylulose 5-phosphate(2-) <=> D-ribulose 5-phosphate(2-)  (intracellular)
   Genes: HIB_06910 or MetaCyc_GHI0_717_MONOMER
   KEGG R01529

2. ATP:D-xylulose 5-phosphotransferase, EC 2.7.1.17
   H(+) + D-xylulose 5-phosphate(2-) + ADP <=> ATP + D-Xylulose  (intracellular)
   Genes: HIB_12720
   KEGG R01639

3. D-xylose aldose-ketose-isomerase, EC 5.3.1.5
   D-xylose <=> D-Xylulose  (intracellular)
   Genes: HIB_12710
   KEGG R01432

4. UTP:alpha-D-glucose-1-phosphate uridylyltransferase, EC 2.7.7.9
   H(+) + diphosphate(3-) + UDP-D-glucose(2-) <=> H(+) + UTP (3-) + alpha-D-glucose 1-phosphate(2-)  (intracellular)
   Genes: HIB_09450 or MetaCyc_GHI0_996_MONOMER
   KEGG R00289

Genes: HIB_06910, MetaCyc_GHI0_717_MONOMER, HIB_12720, HIB_12710, HIB_09450, MetaCyc_GHI0_996_MONOMER